Fatty acid activation in an organism or community that the file does not name
Subsystem of TparvaMuguga (maureencarey/paradigm), a genome-scale metabolic model of an organism or community that the file does not name. It holds 8 reactions and 3 genes.
The model file names no subsystems; reactions are grouped by the subsystem or pathway that their identifiers have in BiGG, VMH, KEGG or MetaCyc, so a group may be only a fragment of its pathway.

1. Fatty acid  CoA ligase  octadecanoate (FACOAL180), EC 6.2.1.3
   ATP + CoA + Octadecanoate (n-C18:0) -> AMP + Diphosphate + Stearoyl-CoA (n-C18:0CoA)  (cytoplasm)
   Genes: TP01_0520-t26_1-p1 or TP02_0107-t26_1-p1
   Rhea 33616, 33618; MetaNetX MNXR99164

2. Linoleic acid:CoA ligase (AMP-forming) (FACOAL1821), EC 6.2.1.3
   ATP + CoA + Linoleic acid (all cis C18:2) n-6 -> AMP + Linoleic coenzyme A + Diphosphate  (cytoplasm)
   Genes: TP01_0119-t26_1-p1 or TP01_0520-t26_1-p1
   Rhea 33654, 33651; MetaNetX MNXR99175

3. Fatty-acid--CoA ligase (octanoate) (FACOAL80), EC 6.2.1.3
   ATP + CoA + Octanoate (n-C8:0) -> AMP + Octanoyl-CoA (n-C8:0CoA) + Diphosphate  (cytoplasm)
   Genes: TP01_0520-t26_1-p1
   Rhea 33633, 33631; MetaNetX MNXR99205

4. Fatty acid  CoA ligase  hexadecenoate (FACOAL161)
   ATP + CoA + Hexadecenoate (n-C16:1) -> AMP + Hexadecenoyl-CoA (n-C16:1CoA) + Diphosphate  (cytoplasm)
   Genes: TP01_0119-t26_1-p1 or TP01_0520-t26_1-p1
   MetaNetX MNXR99156

5. Gamma-Linolenic acid:CoA ligase (AMP-forming) (FACOAL1831)
   ATP + CoA + Gamma-linolenic acid -> AMP + Gamma-linolenoyl-CoA + Diphosphate  (cytoplasm)
   Genes: TP01_0119-t26_1-p1 or TP01_0520-t26_1-p1
   MetaNetX MNXR99177

6. Fatty acid  CoA ligase  hexadecanoate (FACOAL160), EC 6.2.1.3
   ATP + CoA + Hexadecanoate (n-C16:0) -> AMP + Palmitoyl-CoA (n-C16:0CoA) + Diphosphate  (cytoplasm)
   Genes: TP01_0520-t26_1-p1 or TP02_0107-t26_1-p1 or TP01_0119-t26_1-p1
   Rhea 30751, 30753; KEGG R01280; MetaNetX MNXR99153

7. Fatty acid  CoA ligase  octadecenoate (FACOAL181)
   ATP + CoA + Octadecenoate (n-C18:1) -> AMP + Octadecenoyl-CoA (n-C18:1CoA) + Diphosphate  (cytoplasm)
   Genes: TP01_0119-t26_1-p1 or TP01_0520-t26_1-p1
   MetaNetX MNXR99168

8. Alpha-Linolenic acid:CoA ligase (AMP-forming) (FACOAL1832), EC 6.2.1.3
   ATP + CoA + Alpha-Linolenic acid, C18:3, n-3 -> AMP + Alpha-Linolenoyl-CoA + Diphosphate  (cytoplasm)
   Genes: TP01_0119-t26_1-p1 or TP01_0520-t26_1-p1
   Rhea 44938, 44937; MetaNetX MNXR99178